v4.1.2 (Halion1/dFBA-Y.lipo): Biosynthesis of antibiotics (part 1 of 3)
Organism: Yarrowia lipolytica
279 reactions and 200 genes.

1. 2-deoxy-D-arabino-heptulosonate 7-phosphate synthetase (y000020), EC 2.5.1.54
   D-erythrose 4-phosphate + H2O + phosphoenolpyruvate -> 7-phospho-2-dehydro-3-deoxy-D-arabino-heptonic acid + phosphate  (mitochondrion)
   Genes: YALI0B20020g or YALI0C06952g

2. 2-oxo-4-methyl-3-carboxypentanoate decarboxylation (y000029), EC 2.6.1.42
   (2S)-2-isopropyl-3-oxosuccinate + H+ -> 4-methyl-2-oxopentanoate + CO2  (cytoplasm)
   Genes: YALI0F19910g
   Note: Reaction included due to orthology and bidirectional BLAST with S. cerevisiae gene, added by getModelFromHomology

3. 4-methyl-2-oxopentanoate decarboxylase (y000072), EC 4.1.1.-
   4-methyl-2-oxopentanoate + H+ -> 3-methylbutanal + CO2  (cytoplasm)
   Genes: YALI0D10131g
   Evidence: PMID 12902239
   Note: Reaction included due to bidirectional BLAST with S. cerevisiae gene, added by getModelFromHomology

4. aldehyde dehydrogenase (isoamyl alcohol, NAD) (y000179), EC 1.1.1.-, 1.1.1.1, 1.1.1.284
   3-methylbutanal + H+ + NADH -> isoamylol + NAD  (cytoplasm)
   Genes: YALI0A15147g or YALI0A16379g or YALI0D25630g or YALI0E07766g or YALI0E17787g or YALI0F09603g
   Evidence: PMID 12702265
   Note: Reaction included due to orthology with S. cerevisiae gene, added by getModelFromHomology

5. leucine transaminase (y000699), EC 2.6.1.42
   2-oxoglutarate + L-leucine <-> 4-methyl-2-oxopentanoate + L-glutamate  (cytoplasm)
   Genes: YALI0F19910g
   Evidence: PMID 9748245
   Note: Reaction included due to orthology and bidirectional BLAST with S. cerevisiae gene, added by getModelFromHomology

6. 2-aminoadipate transaminase (y000018), EC 2.6.1.39, 2.6.1.57, 2.6.1.7
   2-oxoadipic acid + L-glutamate <-> 2-oxoglutarate + L-2-aminoadipate  (cytoplasm)
   Genes: YALI0E08360g or YALI0E20977g or YALI0E28787g
   Evidence: PMID 10714900, 19342587
   Note: Reaction included due to orthology and bidirectional BLAST with S. cerevisiae gene, added by getModelFromHomology

7. aspartate transaminase (y000216), EC 2.6.1.1
   2-oxoglutarate + L-aspartate <-> L-glutamate + oxaloacetate  (cytoplasm)
   Genes: YALI0B02178g or YALI0F29337g
   Evidence: PMID 1859361
   Note: Reaction included due to bidirectional BLAST with S. cerevisiae gene, added by getModelFromHomology

8. glutamate 5-kinase (y000468), EC 2.7.2.11
   ATP + L-glutamate -> ADP + L-gamma-glutamyl phosphate  (cytoplasm)
   Genes: YALI0A19206g
   Note: Reaction included due to orthology and bidirectional BLAST with S. cerevisiae gene, added by getModelFromHomology

9. glutamate-5-semialdehyde dehydrogenase (y000473), EC 1.2.1.41
   H+ + L-gamma-glutamyl phosphate + NADPH -> L-glutamic 5-semialdehyde + NADP(+) + phosphate  (cytoplasm)
   Genes: YALI0E30481g
   Note: Reaction included due to orthology and bidirectional BLAST with S. cerevisiae gene, added by getModelFromHomology

10. aldehyde dehydrogenase (acetaldehyde, NADP) (y000173), EC 1.2.1.4
   acetaldehyde + H2O + NADP(+) -> acetate + 2 H+ + NADPH  (cytoplasm)
   Genes: YALI0C03025g or YALI0D07942g or YALI0E00264g or YALI0F04444g
   Evidence: PMID 15256563
   Note: Reaction included due to orthology with S. cerevisiae gene, added by getModelFromHomology

11. acetyl-CoA synthetase (y000112), EC 6.2.1.1
   acetate + ATP + CoA -> acetyl-CoA + AMP + diphosphate  (cytoplasm)
   Genes: YALI0F05962g
   Evidence: PMID 8910545
   Note: Reaction included due to bidirectional BLAST with S. cerevisiae gene, added by getModelFromHomology

12. acetyl-CoA C-acetyltransferase (y000103), EC 2.3.1.9
   2 acetyl-CoA -> acetoacetyl-CoA + CoA  (cytoplasm)
   Genes: YALI0B08536g or YALI0E11099g

13. hydroxymethylglutaryl CoA synthase (y000559), EC 2.3.3.10
   acetoacetyl-CoA + acetyl-CoA + H2O -> 3-hydroxy-3-methylglutaryl-CoA + CoA + H+  (cytoplasm)
   Genes: YALI0F30481g
   Note: Reaction included due to orthology and bidirectional BLAST with S. cerevisiae gene, added by getModelFromHomology

14. hydroxymethylglutaryl CoA reductase (y000558), EC 1.1.1.34
   3-hydroxy-3-methylglutaryl-CoA + 2 H+ + 2 NADPH -> (R)-mevalonate + CoA + 2 NADP(+)  (cytoplasm)
   Genes: YALI0E04807g
   Note: Reaction included due to orthology and bidirectional BLAST with S. cerevisiae gene, added by getModelFromHomology

15. mevalonate kinase (atp) (y000735), EC 2.7.1.36
   (R)-mevalonate + ATP -> (R)-5-phosphomevalonic acid + ADP + H+  (cytoplasm)
   Genes: YALI0B16038g
   Note: Reaction included due to orthology with S. cerevisiae gene, added by getModelFromHomology

16. phosphomevalonate kinase (y000904), EC 2.7.4.2
   (R)-5-phosphomevalonic acid + ATP -> (R)-5-diphosphomevalonic acid + ADP  (cytoplasm)
   Genes: YALI0E06193g
   Note: Reaction included due to orthology and bidirectional BLAST with S. cerevisiae gene, added by getModelFromHomology

17. mevalonate pyrophoshate decarboxylase (y000739), EC 4.1.1.33
   (R)-5-diphosphomevalonic acid + ATP -> ADP + CO2 + isopentenyl diphosphate + phosphate  (cytoplasm)
   Genes: YALI0F05632g
   Note: Reaction included due to orthology and bidirectional BLAST with S. cerevisiae gene, added by getModelFromHomology

18. dimethylallyltranstransferase (y000355), EC 2.5.1.1, 2.5.1.10
   isopentenyl diphosphate + prenyl diphosphate -> diphosphate + geranyl diphosphate  (cytoplasm)
   Genes: YALI0E05753g
   Note: Reaction included due to orthology and bidirectional BLAST with S. cerevisiae gene, added by getModelFromHomology

19. geranyltranstransferase (y000462), EC 2.5.1.1, 2.5.1.10
   geranyl diphosphate + isopentenyl diphosphate -> farnesyl diphosphate + diphosphate  (cytoplasm)
   Genes: YALI0E05753g
   Note: Reaction included due to orthology and bidirectional BLAST with S. cerevisiae gene, added by getModelFromHomology

20. farnesyltranstransferase (y000373), EC 2.5.1.-, 2.5.1.1, 2.5.1.10, 2.5.1.29
   farnesyl diphosphate + isopentenyl diphosphate -> geranylgeranyl diphosphate + diphosphate  (cytoplasm)
   Genes: YALI0D17050g
   Evidence: PMID 7665600
   Note: Reaction included due to orthology and bidirectional BLAST with S. cerevisiae gene, added by getModelFromHomology

21. squalene synthase (y001012), EC 2.5.1.21
   2 farnesyl diphosphate + H+ + NADPH -> 2 diphosphate + NADP(+) + squalene  (cytoplasm)
   Genes: YALI0A10076g
   Note: Reaction included due to orthology and bidirectional BLAST with S. cerevisiae gene, added by getModelFromHomology

22. aldehyde dehydrogenase (indole-3-acetaldehyde, NADP) (y000177), EC 1.2.1.4
   H2O + indol-3-ylacetaldehyde + NADP(+) -> 2 H+ + indole-3-acetate + NADPH  (cytoplasm)
   Genes: YALI0C03025g or YALI0D07942g or YALI0E00264g or YALI0F04444g
   Note: Reaction included due to orthology with S. cerevisiae gene, added by getModelFromHomology

23. C-3 sterol dehydrogenase (y000234), EC 1.1.1.170
   NADP(+) + zymosterol intermediate 1c -> CO2 + H+ + NADPH + zymosterol intermediate 2  (cytoplasm)
   Genes: YALI0C22165g
   Evidence: PMID 22194828
   Note: Reaction included due to orthology and bidirectional BLAST with S. cerevisiae gene, added by getModelFromHomology

24. C-3 sterol keto reductase (zymosterol) (y000237), EC 1.1.1.270
   H+ + NADPH + zymosterol intermediate 2 -> NADP(+) + zymosterol  (cytoplasm)
   Genes: YALI0B17644g
   Note: Reaction included due to orthology and bidirectional BLAST with S. cerevisiae gene, added by getModelFromHomology

25. glucose 6-phosphate dehydrogenase (y000466), EC 1.1.1.49
   D-glucose 6-phosphate + NADP(+) -> 6-O-phosphono-D-glucono-1,5-lactone + H+ + NADPH  (cytoplasm)
   Genes: YALI0E22649g
   Evidence: PMID 2269430
   Note: Reaction included due to orthology and bidirectional BLAST with S. cerevisiae gene, added by getModelFromHomology

26. 6-phosphogluconolactonase (y000091), EC 3.1.1.31
   6-O-phosphono-D-glucono-1,5-lactone + H2O -> 6-phospho-D-gluconate + H+  (cytoplasm)
   Genes: YALI0C19085g or YALI0E11671g
   Evidence: PMID 14454532

27. phosphogluconate dehydrogenase (y000889), EC 1.1.1.44
   6-phospho-D-gluconate + NADP(+) -> CO2 + D-ribulose 5-phosphate + NADPH  (cytoplasm)
   Genes: YALI0B15598g
   Evidence: PMID 24626
   Note: Reaction included due to orthology and bidirectional BLAST with S. cerevisiae gene, added by getModelFromHomology

28. ribose-5-phosphate isomerase (y000982), EC 5.3.1.6
   D-ribulose 5-phosphate <-> ribose-5-phosphate  (cytoplasm)
   Genes: YALI0B06941g
   Evidence: PMID 9763699
   Note: Reaction included due to bidirectional BLAST with S. cerevisiae gene, added by getModelFromHomology

29. phosphopentomutase (y000907), EC 5.4.2.2, 5.4.2.7
   alpha-D-ribose 1-phosphate <-> ribose-5-phosphate  (cytoplasm)
   Genes: YALI0E02090g or YALI0E02244g
   Note: Reaction included due to orthology and bidirectional BLAST with S. cerevisiae gene, added by getModelFromHomology

30. phosphoribosylpyrophosphate synthetase (y000916), EC 2.7.6.1
   ATP + ribose-5-phosphate -> AMP + H+ + PRPP  (cytoplasm)
   Genes: (YALI0E32351g and YALI0B00836g) or (YALI0F25047g and YALI0B13552g)
   Evidence: PMID 10212224
   Note: Reaction included due to orthology and bidirectional BLAST with S. cerevisiae gene, added by getModelFromHomology, manual curated grRules

31. anthranilate phosphoribosyltransferase (y000202), EC 2.4.2.18
   anthranilate + PRPP -> diphosphate + N-(5-phospho-beta-D-ribosyl)anthranilate  (cytoplasm)
   Genes: YALI0D27170g
   Note: Reaction included due to orthology and bidirectional BLAST with S. cerevisiae gene, added by getModelFromHomology

32. phosphoribosylanthranilate isomerase (y000913), EC 5.3.1.24
   N-(5-phospho-beta-D-ribosyl)anthranilate -> 1-(2-carboxyphenylamino)-1-deoxy-D-ribulose 5-phosphate  (cytoplasm)
   Genes: YALI0B07667g
   Evidence: PMID 348687
   Note: Reaction included due to bidirectional BLAST with S. cerevisiae gene, added by getModelFromHomology

33. indole-3-glycerol-phosphate synthase (y000566), EC 4.1.1.48, 4.1.3.27
   1-(2-carboxyphenylamino)-1-deoxy-D-ribulose 5-phosphate + H+ -> 1-C-(indol-3-yl)glycerol 3-phosphate + CO2 + H2O  (cytoplasm)
   Genes: YALI0D11110g
   Evidence: PMID 6323449
   Note: Reaction included due to orthology and bidirectional BLAST with S. cerevisiae gene, added by getModelFromHomology

34. tryptophan synthase (indoleglycerol phosphate) (y001055), EC 4.2.1.20
   1-C-(indol-3-yl)glycerol 3-phosphate + L-serine -> glyceraldehyde 3-phosphate + H2O + L-tryptophan  (cytoplasm)
   Genes: YALI0F24893g
   Evidence: PMID 6342605
   Note: Reaction included due to orthology and bidirectional BLAST with S. cerevisiae gene, added by getModelFromHomology

35. fructose-bisphosphate aldolase (y000450), EC 4.1.2.13
   D-fructose 1,6-bisphosphate <-> dihydroxyacetone phosphate + glyceraldehyde 3-phosphate  (cytoplasm)
   Genes: YALI0E26004g
   Evidence: PMID 8435847
   Note: Reaction included due to orthology and bidirectional BLAST with S. cerevisiae gene, added by getModelFromHomology

36. D-fructose 1-phosphate D-glyceraldehyde-3-phosphate-lyase (y000322), EC 4.1.2.13
   D-fructose 1-phosphate <-> D-glyceraldehyde + dihydroxyacetone phosphate  (cytoplasm)
   Genes: YALI0E26004g
   Note: Reaction included due to orthology and bidirectional BLAST with S. cerevisiae gene, added by getModelFromHomology

37. sedoheptulose 1,7-bisphosphate D-glyceraldehyde-3-phosphate-lyase (y000990), EC 4.1.2.13
   sedoheptulose 1,7-bisphosphate <-> D-erythrose 4-phosphate + dihydroxyacetone phosphate  (cytoplasm)
   Genes: YALI0E26004g
   Note: Reaction included due to orthology and bidirectional BLAST with S. cerevisiae gene, added by getModelFromHomology

38. 3-deoxy-D-arabino-heptulosonate 7-phosphate synthetase (y000042), EC 2.5.1.54
   D-erythrose 4-phosphate + H2O + phosphoenolpyruvate -> 7-phospho-2-dehydro-3-deoxy-D-arabino-heptonic acid + phosphate  (cytoplasm)
   Genes: YALI0B20020g or YALI0C06952g
   Evidence: PMID 2880280
   Note: Reaction included due to orthology and bidirectional BLAST with S. cerevisiae gene, added by getModelFromHomology

39. 3-dehydroquinate synthase (y000040), EC 1.1.1.25, 2.5.1.19, 2.7.1.71, 4.2.1.10, 4.2.3.4
   7-phospho-2-dehydro-3-deoxy-D-arabino-heptonic acid -> 3-dehydroquinate + phosphate  (cytoplasm)
   Genes: YALI0F12639g
   Evidence: PMID 6355828
   Note: Reaction included due to orthology and bidirectional BLAST with S. cerevisiae gene, added by getModelFromHomology

40. 3-dehydroquinate dehydratase (y000039), EC 1.1.1.25, 2.5.1.19, 2.7.1.71, 4.2.1.10, 4.2.3.4
   3-dehydroquinate -> 3-dehydroshikimate + H2O  (cytoplasm)
   Genes: YALI0F12639g
   Note: Reaction included due to orthology and bidirectional BLAST with S. cerevisiae gene, added by getModelFromHomology

41. shikimate dehydrogenase (y000996), EC 1.1.1.25, 2.5.1.19, 2.7.1.71, 4.2.1.10, 4.2.3.4
   3-dehydroshikimate + H+ + NADPH -> NADP(+) + shikimate  (cytoplasm)
   Genes: YALI0F12639g
   Evidence: PMID 6355828
   Note: Reaction included due to orthology and bidirectional BLAST with S. cerevisiae gene, added by getModelFromHomology

42. isocitrate dehydrogenase (NADP) (y000659), EC 1.1.1.42
   isocitrate + NADP(+) -> 2-oxoglutarate + CO2 + NADPH  (cytoplasm)
   Genes: YALI0F04095g
   Evidence: PMID 9175438
   Note: Reaction included due to orthology and bidirectional BLAST with S. cerevisiae gene, added by getModelFromHomology

43. glutamate synthase (NADH2) (y000472), EC 1.4.1.14
   2-oxoglutarate + H+ + L-glutamine + NADH -> 2 L-glutamate + NAD  (cytoplasm)
   Genes: YALI0B19998g
   Evidence: PMID 9657994
   Note: Reaction included due to orthology and bidirectional BLAST with S. cerevisiae gene, added by getModelFromHomology

44. histidinol-phosphate transaminase (y000538), EC 2.6.1.9
   3-(imidazol-4-yl)-2-oxopropyl dihydrogen phosphate + L-glutamate -> 2-oxoglutarate + L-histidinol phosphate  (cytoplasm)
   Genes: YALI0E01254g
   Note: Reaction included due to orthology and bidirectional BLAST with S. cerevisiae gene, added by getModelFromHomology

45. isoleucine transaminase (y000663), EC 2.6.1.42
   2-oxoglutarate + L-isoleucine <-> (S)-3-methyl-2-oxopentanoate + L-glutamate  (cytoplasm)
   Genes: YALI0F19910g
   Evidence: PMID 8798704
   Note: Reaction included due to orthology and bidirectional BLAST with S. cerevisiae gene, added by getModelFromHomology

46. 3-methyl-2-oxopentanoate decarboxylase (y000064), EC 4.1.1.-, 4.1.1.1, 4.1.1.43, 4.1.1.74
   (S)-3-methyl-2-oxopentanoate + H+ -> 2-methylbutanal + CO2  (cytoplasm)
   Genes: YALI0D06930g or YALI0D10131g
   Evidence: PMID 12902239

47. aldehyde dehydrogenase (2-methylbutanol, NAD) (y000166), EC 1.1.1.-, 1.1.1.1, 1.1.1.284
   2-methylbutanal + H+ + NADH -> 2-methylbutanol + NAD  (cytoplasm)
   Genes: YALI0A15147g or YALI0A16379g or YALI0D25630g or YALI0E07766g or YALI0E17787g or YALI0F09603g
   Evidence: PMID 12702265
   Note: Reaction included due to orthology with S. cerevisiae gene, added by getModelFromHomology

48. aldehyde dehydrogenase (2-methylbutanol, NADP) (y000168), EC 1.1.1.-, 1.1.1.2
   2-methylbutanal + H+ + NADPH -> 2-methylbutanol + NADP(+)  (cytoplasm)
   Genes: YALI0A15906g or YALI0B07117g or YALI0B21780g or YALI0C09119g or YALI0C13508g or YALI0D04092g or YALI0E18348g or YALI0F06974g or YALI0F18590g
   Evidence: PMID 12210903, 12423374
   Note: Reaction included due to bidirectional BLAST with S. cerevisiae gene, added by getModelFromHomology

49. prephenate dehydrogenase (NADP) (y000939), EC 1.3.1.13
   NADP(+) + prephenate -> 3-(4-hydroxyphenyl)pyruvate + CO2 + NADPH  (cytoplasm)
   Genes: YALI0F17644g
   Evidence: PMID 2697638
   Note: Reaction included due to orthology and bidirectional BLAST with S. cerevisiae gene, added by getModelFromHomology

50. tyrosine transaminase (y001063), EC 2.6.1.39, 2.6.1.57
   3-(4-hydroxyphenyl)pyruvate + L-glutamate <-> 2-oxoglutarate + L-tyrosine  (cytoplasm)
   Genes: YALI0E20977g
   Evidence: PMID 9491082, 9491083
   Note: Reaction included due to orthology and bidirectional BLAST with S. cerevisiae gene, added by getModelFromHomology

51. L-erythro-4-hydroxyglutamate:2-oxoglutarate aminotransferase (y000681), EC 2.6.1.1
   2-oxoglutarate + erythro-4-hydroxy-L-glutamic acid -> L-glutamate + 4-hydroxy-2-oxoglutarate  (cytoplasm)
   Genes: YALI0B02178g or YALI0F29337g
   Note: Reaction included due to bidirectional BLAST with S. cerevisiae gene, added by getModelFromHomology

52. phenylalanine transaminase (y000851), EC 2.6.1.39, 2.6.1.57
   2-oxoglutarate + L-phenylalanine <-> keto-phenylpyruvate + L-glutamate  (cytoplasm)
   Genes: YALI0E20977g
   Evidence: PMID 9491082, 9491083
   Note: Reaction included due to orthology and bidirectional BLAST with S. cerevisiae gene, added by getModelFromHomology

53. phenylalanine transaminase (y002117), EC 2.6.1.57, 2.6.1.7
   L-phenylalanine + pyruvate <-> keto-phenylpyruvate + L-alanine  (cytoplasm)
   Genes: YALI0C05258g
   Evidence: PMID 9491082, 9491083
   Note: Reaction included due to orthology with S. cerevisiae gene, added by getModelFromHomology

54. tryptophan transaminase (y002118), EC 2.6.1.57, 2.6.1.7
   keto-phenylpyruvate + L-tryptophan -> indole-3-pyruvate + L-phenylalanine  (cytoplasm)
   Genes: YALI0C05258g
   Evidence: PMID 9491082, 9491083
   Note: Reaction included due to orthology with S. cerevisiae gene, added by getModelFromHomology

55. indole-3-pyruvate decarboxylase (y000567), EC 4.1.1.-, 4.1.1.1, 4.1.1.43, 4.1.1.74
   H+ + indole-3-pyruvate -> CO2 + indol-3-ylacetaldehyde  (cytoplasm)
   Genes: YALI0D06930g or YALI0D10131g
   Evidence: PMID 12902239

56. aldehyde dehydrogenase (tryptophol, NAD) (y000186), EC 1.1.1.-, 1.1.1.1, 1.1.1.284
   H+ + indol-3-ylacetaldehyde + NADH -> NAD + tryptophol  (cytoplasm)
   Genes: YALI0A15147g or YALI0A16379g or YALI0D25630g or YALI0E07766g or YALI0E17787g or YALI0F09603g
   Evidence: PMID 12702265
   Note: Reaction included due to orthology with S. cerevisiae gene, added by getModelFromHomology

57. alanine glyoxylate aminotransferase (y000156), EC 2.6.1.44
   glyoxylate + L-alanine -> L-glycine + pyruvate  (cytoplasm)
   Genes: YALI0E16643g
   Note: Reaction included due to bidirectional BLAST with S. cerevisiae gene, added by getModelFromHomology

58. glycine hydroxymethyltransferase (y000502), EC 2.1.2.1
   L-serine + THF <-> 5,10-methylenetetrahydrofolate + H2O + L-glycine  (cytoplasm)
   Genes: YALI0D22484g or YALI0E16346g
   Evidence: PMID 8852837

59. phosphoribosylglycinamidine synthetase (y000914), EC 6.3.3.1, 6.3.4.13
   5-phosphoribosylamine + ATP + L-glycine -> 5-phospho-ribosyl-glycineamide + ADP + H+ + phosphate  (cytoplasm)
   Genes: YALI0F21010g
   Note: Reaction included due to orthology and bidirectional BLAST with S. cerevisiae gene, added by getModelFromHomology

60. glycinamide ribotide transformylase (y000499), EC 2.1.2.2
   10-formyl-THF + 5-phospho-ribosyl-glycineamide -> 5'-phosphoribosyl-N-formylglycineamide + H+ + THF  (cytoplasm)
   Genes: YALI0D03069g
   Note: Reaction included due to orthology and bidirectional BLAST with S. cerevisiae gene, added by getModelFromHomology

61. 5'-phosphoribosylformyl glycinamidine synthetase (y000079), EC 6.3.5.3
   5'-phosphoribosyl-N-formylglycineamide + ATP + H2O + L-glutamine -> 5'-phosphoribosyl-N-formylglycineamidine + ADP + H+ + L-glutamate + phosphate  (cytoplasm)
   Genes: YALI0F30019g
   Note: Reaction included due to orthology and bidirectional BLAST with S. cerevisiae gene, added by getModelFromHomology

62. phopshoribosylaminoimidazole synthetase (y000855), EC 6.3.3.1, 6.3.4.13
   5'-phosphoribosyl-N-formylglycineamidine + ATP -> 5'-phosphoribosyl-5-aminoimidazole + ADP + 2 H+ + phosphate  (cytoplasm)
   Genes: YALI0F21010g
   Note: Reaction included due to orthology and bidirectional BLAST with S. cerevisiae gene, added by getModelFromHomology

63. phosphoserine transaminase (y000918), EC 2.6.1.52
   3-phospho-hydroxypyruvate + L-glutamate -> 2-oxoglutarate + 3-phospho-serine  (cytoplasm)
   Genes: YALI0F06468g
   Evidence: PMID 8017107
   Note: Reaction included due to orthology and bidirectional BLAST with S. cerevisiae gene, added by getModelFromHomology

64. ornithine transaminase (y000819), EC 2.6.1.13
   2-oxoglutarate + ornithine -> L-glutamate + L-glutamic 5-semialdehyde  (cytoplasm)
   Genes: YALI0C04433g
   Note: Reaction included due to orthology and bidirectional BLAST with S. cerevisiae gene, added by getModelFromHomology

65. saccharopine dehydrogenase (NADP, L-glutamate forming) (y000989), EC 1.5.1.10
   H+ + L-allysine + L-glutamate + NADPH -> H2O + L-saccharopine + NADP(+)  (cytoplasm)
   Genes: YALI0D22891g
   Evidence: PMID 3123231
   Note: Reaction included due to orthology and bidirectional BLAST with S. cerevisiae gene, added by getModelFromHomology

66. saccharopine dehydrogenase (NAD, L-lysine forming) (y000988), EC 1.5.1.7
   H2O + L-saccharopine + NAD -> 2-oxoglutarate + H+ + L-lysine + NADH  (cytoplasm)
   Genes: YALI0B15444g
   Evidence: PMID 3928261
   Note: Reaction included due to orthology and bidirectional BLAST with S. cerevisiae gene, added by getModelFromHomology

67. tryptophan transaminase (y001056), EC 2.6.1.39, 2.6.1.57
   2-oxoglutarate + L-tryptophan -> indole-3-pyruvate + L-glutamate  (cytoplasm)
   Genes: YALI0E20977g
   Evidence: PMID 9491082, 9491083
   Note: Reaction included due to orthology and bidirectional BLAST with S. cerevisiae gene, added by getModelFromHomology

68. valine transaminase (y001087), EC 2.6.1.42
   2-oxoglutarate + L-valine <-> 3-methyl-2-oxobutanoate + L-glutamate  (cytoplasm)
   Genes: YALI0F19910g
   Evidence: PMID 9748245
   Note: Reaction included due to orthology and bidirectional BLAST with S. cerevisiae gene, added by getModelFromHomology

69. 3-methyl-2-oxobutanoate decarboxylase (y000062), EC 4.1.1.-, 4.1.1.1, 4.1.1.43, 4.1.1.74
   3-methyl-2-oxobutanoate + H+ -> CO2 + isobutyraldehyde  (cytoplasm)
   Genes: YALI0D06930g or YALI0D10131g
   Evidence: PMID 12902239

70. aldehyde dehydrogenase (isobutyl alcohol, NAD) (y000182), EC 1.1.1.-, 1.1.1.1, 1.1.1.284
   H+ + isobutyraldehyde + NADH -> isobutanol + NAD  (cytoplasm)
   Genes: YALI0A15147g or YALI0A16379g or YALI0D25630g or YALI0E07766g or YALI0E17787g or YALI0F09603g
   Evidence: PMID 12702265
   Note: Reaction included due to orthology with S. cerevisiae gene, added by getModelFromHomology

71. phosphoserine phosphatase (L-serine) (y000917), EC 3.1.3.3
   3-phospho-serine + H2O -> L-serine + phosphate  (cytoplasm)
   Genes: YALI0B20438g
   Evidence: PMID 1326413
   Note: Reaction included due to orthology and bidirectional BLAST with S. cerevisiae gene, added by getModelFromHomology

72. cystathionine beta-synthase (y000309), EC 4.2.1.22
   L-homocysteine + L-serine -> H2O + L-cystathionine  (cytoplasm)
   Genes: YALI0E09108g
   Evidence: PMID 10766767
   Note: Reaction included due to orthology and bidirectional BLAST with S. cerevisiae gene, added by getModelFromHomology

73. cystathionine g-lyase (y000310), EC 4.4.1.1
   H2O + L-cystathionine -> 2-oxobutanoate + ammonium + L-cysteine  (cytoplasm)
   Genes: YALI0D00605g or YALI0F05874g
   Evidence: PMID 1577698

74. cystathionine gamma-synthase (y000311), EC 2.5.1.48
   L-cysteine + O-acetyl-L-homoserine -> acetate + H+ + L-cystathionine  (cytoplasm)
   Genes: YALI0D17402g
   Evidence: PMID 10821189
   Note: Reaction included due to orthology and bidirectional BLAST with S. cerevisiae gene, added by getModelFromHomology

75. O-succinylhomoserine lyase (L-cysteine) (y000815), EC 4.4.1.1
   L-cysteine + O-succinyl-L-homoserine <-> H+ + L-cystathionine + succinate  (cytoplasm)
   Genes: YALI0D00605g or YALI0F05874g
   Evidence: PMID 8511969

76. L-serine deaminase (y000689), EC 4.3.1.17, 4.3.1.19
   L-serine -> ammonium + pyruvate  (cytoplasm)
   Genes: YALI0E10307g
   Evidence: PMID 2194168
   Note: Reaction included due to bidirectional BLAST with S. cerevisiae gene, added by getModelFromHomology

77. pyruvate decarboxylase (y000959), EC 4.1.1.-, 4.1.1.1, 4.1.1.43, 4.1.1.74
   H+ + pyruvate -> acetaldehyde + CO2  (cytoplasm)
   Genes: YALI0D06930g or YALI0D10131g

78. acetaldehyde condensation (y000095), EC 4.1.1.-, 4.1.1.1, 4.1.1.43, 4.1.1.74
   2 acetaldehyde -> (R)-acetoin  (cytoplasm)
   Genes: YALI0D06930g or YALI0D10131g
   Evidence: PMID 12902239

79. pyruvate decarboxylase (acetoin-forming) (y000960), EC 4.1.1.-, 4.1.1.1, 4.1.1.43, 4.1.1.74
   acetaldehyde + H+ + pyruvate -> (R)-acetoin + CO2  (cytoplasm)
   Genes: YALI0D06930g or YALI0D10131g
   Evidence: PMID 12902239

80. alcohol dehydrogenase, (acetaldehyde to ethanol) (y002115), EC 1.1.1.1
   acetaldehyde + H+ + NADH -> ethanol + NAD  (cytoplasm)
   Genes: YALI0A15147g or YALI0A16379g or YALI0D25630g or YALI0E07766g or YALI0E17787g
   Evidence: PMID 12499363

81. alcohol dehydrogenase (ethanol to acetaldehyde) (y000163), EC 1.1.1.1
   ethanol + NAD -> acetaldehyde + H+ + NADH  (cytoplasm)
   Genes: YALI0A15147g or YALI0A16379g or YALI0D25630g or YALI0E07766g or YALI0E17787g
   Evidence: PMID 12702265
   Note: Reaction included due to orthology with S. cerevisiae gene, added by getModelFromHomology

82. tyrosine transaminase (y002119), EC 2.6.1.57, 2.6.1.7
   3-(4-hydroxyphenyl)pyruvate + L-alanine <-> L-tyrosine + pyruvate  (cytoplasm)
   Genes: YALI0C05258g
   Evidence: PMID 9491082, 9491083
   Note: Reaction included due to orthology with S. cerevisiae gene, added by getModelFromHomology

83. phosphoribosylaminoimidazolecarboxamide formyltransferase (y000912), EC 2.1.2.3, 3.5.4.10
   10-formyl-THF + AICAR <-> phosphoribosyl-formamido-carboxamide + THF  (cytoplasm)
   Genes: YALI0D24409g
   Note: Reaction included due to orthology and bidirectional BLAST with S. cerevisiae gene, added by getModelFromHomology

84. inosine monophosphate cyclohydrolase (y000570), EC 2.1.2.3, 3.5.4.10
   phosphoribosyl-formamido-carboxamide <-> H2O + IMP  (cytoplasm)
   Genes: YALI0D24409g
   Note: Reaction included due to orthology and bidirectional BLAST with S. cerevisiae gene, added by getModelFromHomology

85. shikimate kinase (y000997), EC 1.1.1.25, 2.5.1.19, 2.7.1.71, 4.2.1.10, 4.2.3.4
   ATP + shikimate -> 3-phosphoshikimic acid + ADP + H+  (cytoplasm)
   Genes: YALI0F12639g
   Evidence: PMID 6355828
   Note: Reaction included due to orthology and bidirectional BLAST with S. cerevisiae gene, added by getModelFromHomology

86. 3-phosphoshikimate 1-carboxyvinyltransferase (y000065), EC 1.1.1.25, 2.5.1.19, 2.7.1.71, 4.2.1.10, 4.2.3.4
   3-phosphoshikimic acid + phosphoenolpyruvate -> 5-O-(1-carboxyvinyl)-3-phosphoshikimic acid + phosphate  (cytoplasm)
   Genes: YALI0F12639g
   Evidence: PMID 6355828
   Note: Reaction included due to orthology and bidirectional BLAST with S. cerevisiae gene, added by getModelFromHomology

87. chorismate synthase (y000279), EC 4.2.3.5
   5-O-(1-carboxyvinyl)-3-phosphoshikimic acid -> chorismate + phosphate  (cytoplasm)
   Genes: YALI0D17930g
   Evidence: PMID 8971708
   Note: Reaction included due to orthology and bidirectional BLAST with S. cerevisiae gene, added by getModelFromHomology

88. anthranilate synthase (y000203), EC 4.1.3.27
   chorismate + L-glutamine -> anthranilate + H+ + L-glutamate + pyruvate  (cytoplasm)
   Genes: YALI0E14751g and YALI0D11110g
   Evidence: PMID 8001582
   Note: Reaction included due to orthology and bidirectional BLAST with S. cerevisiae gene, added by getModelFromHomology

89. chorismate mutase (y000278), EC 5.4.99.5
   chorismate -> prephenate  (cytoplasm)
   Genes: YALI0E17479g
   Evidence: PMID 3027508
   Note: Reaction included due to orthology and bidirectional BLAST with S. cerevisiae gene, added by getModelFromHomology

90. prephenate dehydratase (y000938), EC 4.2.1.51
   H+ + prephenate -> CO2 + H2O + keto-phenylpyruvate  (cytoplasm)
   Genes: YALI0B17336g
   Evidence: PMID 7502583
   Note: Reaction included due to orthology with S. cerevisiae gene, added by getModelFromHomology

91. transaldolase (y001048), EC 2.2.1.2
   glyceraldehyde 3-phosphate + sedoheptulose 7-phosphate <-> D-erythrose 4-phosphate + D-fructose 6-phosphate  (cytoplasm)
   Genes: YALI0F15587g
   Evidence: PMID 8300619
   Note: Reaction included due to orthology and bidirectional BLAST with S. cerevisiae gene, added by getModelFromHomology

92. transketolase 2 (y001050), EC 2.2.1.1
   D-erythrose 4-phosphate + D-xylulose 5-phosphate <-> D-fructose 6-phosphate + glyceraldehyde 3-phosphate  (cytoplasm)
   Genes: YALI0E06479g
   Note: Reaction included due to orthology and bidirectional BLAST with S. cerevisiae gene, added by getModelFromHomology